CL_bin_1_pep (JianfengLiu1/Biohydrogen_GEMs_iMeta): Transport, Inner Membrane
Organism: an organism or community that the file does not name
48 reactions and 19 genes.
The model file names no subsystems; reactions are grouped by the subsystem or pathway that their identifiers have in BiGG, VMH, KEGG or MetaCyc, so a group may be only a fragment of its pathway.

- 2-Acyl-sn-glycero-3-phosphoethanolamine (n-C14:0) [periplasm] → 2-Acyl-sn-glycero-3-phosphoethanolamine (n-C14:0) [cytosol]. 2-Acyl-sn-glycero-3-phosphoethanolamine (n-C14:0) transporter via facilitated diffusion (periplasm), no gene assigned.
- 2-Acyl-sn-glycero-3-phosphoethanolamine (n-C18:0) [periplasm] → 2-Acyl-sn-glycero-3-phosphoethanolamine (n-C18:0) [cytosol]. 2-Acyl-sn-glycero-3-phosphoethanolamine (n-C18:0) transporter via facilitated diffusion (periplasm), encoded by CL_bin_1_GM001704.
- 2-Acyl-sn-glycero-3-phosphoglycerol (n-C18:0) [periplasm] → 2-Acyl-sn-glycero-3-phosphoglycerol (n-C18:0) [cytosol]. 2-Acyl-sn-glycero-3-phosphoglycerol (n-C18:0) transporter via facilitated diffusion (periplasm), encoded by CL_bin_1_GM001704.
- Acetaldehyde [periplasm] ⇌ Acetaldehyde [cytosol]. Acetaldehyde reversible transport (periplasm), spontaneous (no gene).
- N-Acetylneuraminate [periplasm] + H+ [periplasm] → N-Acetylneuraminate [cytosol] + H+ [cytosol]. N-acetylneuraminate proton symport (periplasm), no gene assigned.
- Adenosine [periplasm] + H+ [periplasm] → Adenosine [cytosol] + H+ [cytosol]. Adenosine transport in via proton symport (periplasm), encoded by CL_bin_1_GM000458.
- D-Alanyl-D-alanine [periplasm] + ATP [cytosol] + H2O [cytosol] → ADP [cytosol] + D-Alanyl-D-alanine [cytosol] + H+ [cytosol] + Phosphate [cytosol]. D-alanyl-D-alanine (DalaDala) transport via ABC system (periplasm), no gene assigned.
- Arsenite [cytosol] + Sodium [periplasm] → Arsenite [periplasm] + Sodium [cytosol]. Arsenite transporter via sodium antiport (periplasm), encoded by CL_bin_1_GM001551.
- L-Aspartate [periplasm] + ATP [cytosol] + H2O [cytosol] → ADP [cytosol] + L-Aspartate [cytosol] + H+ [cytosol] + Phosphate [cytosol]. L-aspartate transport via ABC system (periplasm) (EC 3.6.3.21), encoded by CL_bin_1_GM000130.
- Cadmium [cytosol] + H+ [periplasm] + Potassium [periplasm] → Cadmium [periplasm] + H+ [cytosol] + Potassium [cytosol]. Cadmium (Cd+2) transport out via proton antiport (periplasm), encoded by CL_bin_1_GM001795 or (CL_bin_1_GM000369 and CL_bin_1_GM000371).
- CO2 [periplasm] ⇌ CO2 [cytosol]. CO2 transporter via diffusion (periplasm), spontaneous (no gene).
- Cytosine [periplasm] + H+ [periplasm] → Cytosine [cytosol] + H+ [cytosol]. Cytosine transport in via proton symport (periplasm), no gene assigned.
- Carbon monoxide [periplasm] ⇌ Carbon monoxide [cytosol]. Co transport via diffusion (periplasm to cytosol), spontaneous (no gene).
- Deoxyadenosine [periplasm] + H+ [periplasm] → Deoxyadenosine [cytosol] + H+ [cytosol]. Deoxyadenosine transport in via proton symport (periplasm), encoded by CL_bin_1_GM000458.
- D-Alanine [periplasm] + H+ [periplasm] → D-Alanine [cytosol] + H+ [cytosol]. D-alanine transport in via proton symport (periplasm), no gene assigned.
- Deoxycytidine [periplasm] + H+ [periplasm] → Deoxycytidine [cytosol] + H+ [cytosol]. Deoxycytidine transport in via proton symport (periplasm), encoded by CL_bin_1_GM000458.
- Deoxyguanosine [periplasm] + H+ [periplasm] → Deoxyguanosine [cytosol] + H+ [cytosol]. Deoxyguanosine transport in via proton symport (periplasm), encoded by CL_bin_1_GM000458.
- Deoxyinosine [periplasm] + H+ [periplasm] → Deoxyinosine [cytosol] + H+ [cytosol]. Deoxyinosine transport in via proton symport (periplasm), encoded by CL_bin_1_GM000458.
- Deoxyuridine [periplasm] + H+ [periplasm] → Deoxyuridine [cytosol] + H+ [cytosol]. Deoxyuridine transport in via proton symport (periplasm), encoded by CL_bin_1_GM000458.
- Ethanol [periplasm] ⇌ Ethanol [cytosol]. Ethanol reversible transport via diffusion (periplasm), spontaneous (no gene).
- Formaldehyde [periplasm] ⇌ Formaldehyde [cytosol]. Formaldehyde transport via diffusion (periplasm), spontaneous (no gene).
- ATP [cytosol] + Ferribactin Pputida KT2440 specific [cytosol] + H2O [cytosol] → ADP [cytosol] + Ferribactin Pputida KT2440 specific [periplasm] + H+ [cytosol] + Phosphate [cytosol]. Ferribactin  ABC system  cytoplasm to periplasm, no gene assigned.
- L-Fucose [periplasm] + H+ [periplasm] → L-Fucose [cytosol] + H+ [cytosol]. L-fucose transport via proton symport (periplasm), encoded by CL_bin_1_GM002368.
- ATP [cytosol] + L-Glutamate [periplasm] + H2O [cytosol] → ADP [cytosol] + L-Glutamate [cytosol] + H+ [cytosol] + Phosphate [cytosol]. L-glutamate transport via ABC system (periplasm) (EC 3.6.3.21), encoded by CL_bin_1_GM000130.
- Glycerol [cytosol] ⇌ Glycerol [periplasm]. Glycerol transport via channel (periplasm), spontaneous (no gene).
- Guanosine [periplasm] + H+ [periplasm] → Guanosine [cytosol] + H+ [cytosol]. Guanosine transport in via proton symport (periplasm), encoded by CL_bin_1_GM000458.
- H2O [periplasm] ⇌ H2O [cytosol]. H2O transport via diffusion (periplasm), encoded by CL_bin_1_GM000412 (can also be spontaneous).
- L-alanine-L-glutamate [periplasm] + H+ [periplasm] → L-alanine-L-glutamate [cytosol] + H+ [cytosol]. L-alanyl-L-glutamate transport in via proton symport (periplasm), encoded by CL_bin_1_GM000757.
- H+ [periplasm] + L-Lyxose [periplasm] → H+ [cytosol] + L-Lyxose [cytosol]. L-Lyxose transport via proton symport (periplasm), encoded by CL_bin_1_GM002298.
- Methanol [periplasm] ⇌ Methanol [cytosol]. Methanol reversible transport via diffusion (periplasm), spontaneous (no gene).
- H+ [periplasm] + Magnesium [periplasm] → H+ [cytosol] + Magnesium [cytosol]. Magnesium transport in via proton symport (periplasm), encoded by CL_bin_1_GM001411.
- H+ [periplasm] + Ammonium [cytosol] → H+ [cytosol] + Ammonium [periplasm]. Ammonia transport out via proton antiport, encoded by CL_bin_1_GM000743.
- ATP [cytosol] + H2O [cytosol] + Phosphatidylethanolamine (ditetradecanoyl, n-C14:0) [cytosol] → ADP [cytosol] + H+ [cytosol] + Phosphatidylethanolamine (ditetradecanoyl, n-C14:0) [periplasm] + Phosphate [cytosol]. Phosphatidylethanolamine transport via ABC system (n-C14:0, periplasm), encoded by CL_bin_1_GM000294 or CL_bin_1_GM000639.
- ATP [cytosol] + H2O [cytosol] + Phosphatidylethanolamine (dioctadecanoyl, n-C18:0) [cytosol] → ADP [cytosol] + H+ [cytosol] + Phosphatidylethanolamine (dioctadecanoyl, n-C18:0) [periplasm] + Phosphate [cytosol]. Phosphatidylethanolamine transport via ABC system (n-C18:0, periplasm), encoded by CL_bin_1_GM000294 or CL_bin_1_GM000639.
- ATP [cytosol] + H2O [cytosol] + Phosphatidylglycerol (dioctadecanoyl, n-C18:0) [cytosol] → ADP [cytosol] + H+ [cytosol] + Phosphatidylglycerol (dioctadecanoyl, n-C18:0) [periplasm] + Phosphate [cytosol]. Phosphatidylglycerol transport via ABC system (n-C18:0, periplasm), encoded by CL_bin_1_GM000294 or CL_bin_1_GM000639.
- H2O [cytosol] + Diphosphate [cytosol] → H+ [periplasm] + 2 Phosphate [cytosol]. Inorganic diphosphatase (one proton translocation) (periplasm) (EC 3.6.1.1), encoded by CL_bin_1_GM002038.
- ATP [cytosol] + H2O [cytosol] + L-Prolinylglycine [periplasm] → ADP [cytosol] + H+ [cytosol] + Phosphate [cytosol] + L-Prolinylglycine [cytosol]. L-Prolinylglycine (Pro-Gly) transport via ABC system (periplasm), no gene assigned.
- Sodium [periplasm] + Sulfate [periplasm] → Sodium [cytosol] + Sulfate [cytosol]. Sulfate transport via sodium symport, encoded by CL_bin_1_GM001929.
- H+ [periplasm] + Thymidine [periplasm] → H+ [cytosol] + Thymidine [cytosol]. Thymidine transport in via proton symport (periplasm), encoded by CL_bin_1_GM000458.
- H+ [periplasm] + Toluene [periplasm] → H+ [cytosol] + Toluene [cytosol]. Toluene transport in via proton symport, no gene assigned.
- H+ [periplasm] + Uridine [periplasm] → H+ [cytosol] + Uridine [cytosol]. Uridine transport in via proton symport (periplasm), encoded by CL_bin_1_GM000458.
- H+ [periplasm] + Xanthosine [periplasm] → H+ [cytosol] + Xanthosine [cytosol]. Xanthosine transport via proton symport (periplasm), encoded by CL_bin_1_GM000458.
- H+ [periplasm] + D-Xylose [periplasm] → H+ [cytosol] + D-Xylose [cytosol]. D-xylose transport in via proton symport (periplasm), encoded by CL_bin_1_GM000423 or CL_bin_1_GM002262.
- H+ [periplasm] + Potassium [periplasm] + Zinc [cytosol] → H+ [cytosol] + Potassium [cytosol] + Zinc [periplasm]. Zinc transport out via antiport (periplasm), encoded by CL_bin_1_GM001795 or (CL_bin_1_GM000369 and CL_bin_1_GM000371).
- Arsenate [periplasm] + H+ [periplasm] → Arsenate [cytosol] + H+ [cytosol]. Arsenate reversible transport via symport (periplasm), no gene assigned.
- Arsenate [cytosol] + Sodium [periplasm] → Arsenate [periplasm] + Sodium [cytosol]. Arsenate transporter via sodium antiport (periplasm), encoded by CL_bin_1_GM001551.
- H+ [periplasm] + Inosine [periplasm] → H+ [cytosol] + Inosine [cytosol]. Inosine transport in via proton symport (periplasm), encoded by CL_bin_1_GM000458.
- H+ [periplasm] + Inosine [cytosol] → H+ [cytosol] + Inosine [periplasm]. Inosine transport out via proton antiport (perisplasm), no gene assigned.